Dehalobacter restrictus SAD (LMSE/Dehalobacter_modelling): Terpenoid backbone biosynthesis
Organism: Dehalobacter restrictus
4 reactions.
The model file names no subsystems; reactions are grouped by the subsystem or pathway that their identifiers have in BiGG, VMH, KEGG or MetaCyc, so a group may be only a fragment of its pathway.

1. isopentenyl-diphosphateNAD(P)+ oxidoreductase (IPDPS_syn), EC 1.17.1.2
   1-Hydroxy-2-methyl-2-butenyl 4-diphosphate + H+ + NADPH => H2O + Isopentenyldiphosphate + NADP  (cytosol) Closed in the default model.

2. Trans pentaprenyltranstransferase (PPTT), EC 2.5.1.-
   Isopentenyldiphosphate + All trans Pentaprenyl diphosphate => all-trans-Hexaprenyl diphosphate + PPi  (cytosol)

3. Geranylgeranyltranstransferase (GGTT), EC 2.5.1.81
   Geranylgeranyl diphosphate + Isopentenyldiphosphate => All trans Pentaprenyl diphosphate + PPi  (cytosol)

4. dimethyallyl diphosphateNADP+ oxidoreductase (DMPPS_syn), EC 1.17.1.2
   1-Hydroxy-2-methyl-2-butenyl 4-diphosphate + H+ + NADPH => DMAPP + H2O + NADP  (cytosol) Closed in the default model.